Lactobacillus plantarum strain RI-265 (Tjmoutinho/Lactobacillus): Anthocyanin biosynthesis
Organism: Lactiplantibacillus plantarum
6 reactions and 1 gene.
The model file names no subsystems; reactions are grouped by the subsystem or pathway that their identifiers have in BiGG, VMH, KEGG or MetaCyc, so a group may be only a fragment of its pathway.

1. hydroxycinnamoyl-CoA:anthocyanidin 3,5-diglucoside 5-O-glucoside-6'''-O-hydroxycinnamoyltransferase, EC 2.3.1.153
   4-Coumaroyl-CoA + Pelargonin <-> CoA + Pelargonidin 3-O-beta-D-glucoside 5-O-(6-coumaroyl-beta-D-glucoside)  (cytosol)
   Genes: 1590_._622_._peg_._296

2. hydroxycinnamoyl-CoA:anthocyanidin 3,5-diglucoside 5-O-glucoside-6'''-O-hydroxycinnamoyltransferase, EC 2.3.1.153
   Caffeoyl-CoA + Cyanin <-> CoA + Cyanidin 3-glucoside 5-caffeoylglucoside  (cytosol)
   Genes: 1590_._622_._peg_._296

3. hydroxycinnamoyl-CoA:anthocyanidin 3,5-diglucoside 5-O-glucoside-6'''-O-hydroxycinnamoyltransferase, EC 2.3.1.153
   Caffeoyl-CoA + Delphin <-> CoA + Delphinidin 3-glucoside 5-caffoyl-glucoside  (cytosol)
   Genes: 1590_._622_._peg_._296

4. hydroxycinnamoyl-CoA:anthocyanidin 3,5-diglucoside 5-O-glucoside-6'''-O-hydroxycinnamoyltransferase, EC 2.3.1.153
   4-Coumaroyl-CoA + Delphin <-> CoA + Delphinidin 3-O-beta-D-glucoside 5-O-(6-coumaroyl-beta-D-glucoside)  (cytosol)
   Genes: 1590_._622_._peg_._296

5. hydroxycinnamoyl-CoA:anthocyanidin 3,5-diglucoside 5-O-glucoside-6'''-O-hydroxycinnamoyltransferase, EC 2.3.1.153
   Caffeoyl-CoA + Pelargonin <-> CoA + Pelargonidin 3-glucoside 5-caffeoylglucoside  (cytosol)
   Genes: 1590_._622_._peg_._296

6. hydroxycinnamoyl-CoA:anthocyanidin 3,5-diglucoside 5-O-glucoside-6'''-O-hydroxycinnamoyltransferase, EC 2.3.1.153
   4-Coumaroyl-CoA + Cyanin <-> CoA + Cyanidin 3-O-beta-D-glucoside 5-O-(6-coumaroyl-beta-D-glucoside)  (cytosol)
   Genes: 1590_._622_._peg_._296